Phospholipid Biosynthesis CL(10:0/18:1(11Z)/18:1(11Z)/24:0) (PW757260)

Organism: Escherichia coli
Category: Metabolic

Reactions among these elements:
1. Dihydroxyacetone phosphate + Hydrogen Ion + NADPH => NADP + Glycerol 3-phosphate; catalysed by glycerol-3-phosphate dehydrogenase (aerobic) (gpsA)
2. Decanoyl-CoA + Glycerol 3-phosphate => Coenzyme A + LysoPA(10:0/0:0); catalysed by Glycerol-3-phosphate acyltransferase, glycerol-3-phosphate acyltransferase (plsB)

Proteins:
Glycerol-3-phosphate dehydrogenase [NAD(P)+] (gpsA, P0A6S7); Glycerol-3-phosphate acyltransferase (plsB, P0A7A7)

Metabolites:
Coenzyme A; Decanoyl-CoA; Dihydroxyacetone phosphate; Glycerol 3-phosphate; Hydrogen Ion; LysoPA(10:0/0:0); NADP; NADPH

Description:
Phospholipids are membrane components in E. coli. The major phospholipids of E. coli are phosphatidylethanolamine, phosphatidylglycerol and cardiolipin. All phospholipids contain sn-glycerol-3-phosphate esterified with fatty acids at the sn-1 and sn-2 positions. The reaction starts from a glycerone phosphate (dihydroxyacetone phosphate) produced in glycolysis. The glycerone phosphate is transformed to a sn-glycerol 3-phosphate (glycerol 3 phosphate) by NADPH driven glycerol-3-phosphate dehydrogenase. Sn-glycerol 3-phosphate is transformed to a 1-acyl-sn-glycerol 3-phosphate(1-oleyl-2-lyso-phosphatidate , 1-palmitoylglycerol 3-phosphate , 1-stearoyl-sn-glycerol 3-phosphate). This can be achieve by a sn-glycerol-3-phosphate 1-0-acyltransferase that interacts either with a long-chain acyl-CoA or with an acyl-[acp]. The 1-acyl-sn-glycerol 3-phosphate is transformed into a 1,2-diacyl-sn-glycerol 3-phosphate through a 1-acylglycerol-3-phosphate O-acyltransferase. This compound is then converted into a CPD-diacylglycerol through a CTP (phosphatidate cytididyltransferase. CPD-diacylglycerol can be transformed either to a L-1-phosphatidylserine or a L-1-phosphatidylglycerol-phosphate through a phosphatidylserine synthase or a phosphatidylglycerophosphate synthase respectively. The L-1-phosphatidylserine transforms into L-1-phosphatidylethanolamine through a phosphatidylserine decarboxylase, o the other hand L-1-phosphatidylglycerol-phosphate gets transformed into a L-1-phosphatidyl-glycerol through a phosphatidylglycerophosphatase. These 2 products combines produce a cardiolipin and a ethanolamine. The L-1 phosphatidyl-glycerol can also interact with cardiolipin synthase resulting in a glycerol and a cardiolipin.

References:
PMID 26443744